AGORA2 Escherichia coli EC4203: Cell wall biosynthesis
Organism: Escherichia coli EC4203
39 reactions and 36 genes.

1. R07384 (CDPEAS)
   CMP + 2 proton + Plasmenylethanolamine ⇌ 1-Alkenyl-2-acylglycerol + CDP-ethanolamine(1-)  (cytosol)
   Genes: ECEC4203_RS25150 or WP_000964134.1

2. Ethanolamine ammonia-lyase (ETHAAL), EC 4.3.1.7
   Ethanolamine → Acetaldehyde + Ammonium  (cytosol)
   Genes: ECEC4203_RS10275 or (ECEC4203_RS10280 or WP_000372370.1) or (ECEC4203_RS18435 or WP_000423729.1)

3. Ethanolamine phosphorylase (ETHAP), EC 4.99.1.-
   Ethanolamine + hydrogenphosphate → (2-Aminoethyl)phosphonate + Hydrogen peroxide  (cytosol)
   Genes: ECEC4203_RS05925

4. glucosamine-1-phosphate N-acetyltransferase (G1PACT), EC 2.3.1.157
   Acetyl-CoA + D-Glucosamine 1-phosphate → N-Acetyl-D-glucosamine 1-phosphate + Coenzyme A + proton  (cytosol)
   Genes: 1005523.3.4509_5_4.peg

5. glutamine synthetase (uaaAgld) (GLNSP1), EC 6.3.1.2
   ATP + Ammonium + Undecaprenyl-diphospho-N-acetylmuramoyl-(N-acetylglucosamine)-L-alanyl-D-glutamyl-L-lysyl-D-alanyl-D-alanine → ADP + proton + hydrogenphosphate + Undecaprenyl-diphospho-N-acetylmuramoyl-(N-acetylglucosamine)-L-alanyl-D-glutaminyl-L-lysyl-D-alanyl-D-alanine  (cytosol)
   Genes: ECEC4203_RS03200

6. 3-hydroxybutyryl-CoA dehydrogenase (HBCD), EC 1.1.1.157
   3-hydroxyadipyl-CoA + Nicotinamide adenine dinucleotide → 2 proton + Nicotinamide adenine dinucleotide - reduced + 3-Oxoadipyl-CoA  (cytosol)

7. Hexadecanoyl(palmitoyl)-glycerol-3-phosphate O-acyltransferase (HDG3PACT)
   Glycerol 3-phosphate + fa6coa,Iso-C16:0 CoA Isohexadecanoyl-CoA ⇌ 1-hexadecanoyl-sn-glycerol 3-phosphate + Coenzyme A  (cytosol)
   Genes: (WP_001272796.1 or ECEC4203_RS02300) or (ECEC4203_RS19030 and ECEC4203_RS07320)

8. phosphoglucosamine mutase (PGAMT), EC 5.4.2.10
   D-Glucosamine 1-phosphate ⇌ D-Glucosamine 6-phosphate  (cytosol)
   Genes: 1005523.3.3880_3.peg

9. Stearoyl-glycerol-3-phosphate O-acyltransferase (SGAT)
   Glycerol 3-phosphate + Stearoyl-CoA (n-C18:0CoA) → 1-octadecanoyl-sn-glycerol 3-phosphate + Coenzyme A  (cytosol)
   Genes: (ECEC4203_RS02300 or WP_001272796.1) or (ECEC4203_RS19030 and ECEC4203_RS07320)

10. Tetradecanoyl-CoA(myristoyl)-glycerol-3-phosphate O-acyltransferase (TDG3PACT)
   Glycerol 3-phosphate + Tetradecanoyl-CoA (n-C14:0CoA) ⇌ 1-tetradecanoyl-sn-glycerol 3-phosphate + Coenzyme A  (cytosol)
   Genes: (WP_001272796.1 or ECEC4203_RS02300) or (ECEC4203_RS19030 and ECEC4203_RS07320)

11. dTDP-4-amino-4,6-dideoxy-D-glucose transaminase (TDPAGTA), EC 2.6.1.59
   dTDP-4-dehydro-6-deoxy-alpha-D-glucose(2-) + L-glutamate → 2-Oxoglutarate + dTDP-4-amino-4,6-dideoxy-D-galactose  (cytosol)
   Genes: ECEC4203_RS03565

12. dTDP-4-amino-4,6-dideoxy-D-glucose acetyltransferase (TDPADGAT), EC 2.3.1.210
   Acetyl-CoA + dTDP-4-amino-4,6-dideoxy-D-galactose → Coenzyme A + dTDP-4-acetamido-4,6-dideoxy-D-galactose + proton  (cytosol)
   Genes: ECEC4203_RS03570

13. DTDP-4-Dehydrorhamnose 3, 5-Epimerase (TDPDRE), EC 5.1.3.13
   dTDP-4-dehydro-6-deoxy-alpha-D-glucose(2-) → dTDP-4-dehydro-6-deoxy-L-mannose(2-)  (cytosol)

14. myristoyl-lipoteichoic acid synthesis (n=24), linked, N-acetylglucosamine substituted (TECA5S140), EC 2.7.8.-
   Myristoyllipoteichoic acid (n=24), linked, unsubstituted + 24 UDP-N-acetyl-alpha-D-glucosamine(2-) ⇌ 24 proton + Myristoyllipoteichoic acid (n=24), linked, N-acetyl-D-glucosamine + 24 UDP  (cytosol)
   Genes: ECEC4203_RS03600

15. palmitoyl-lipoteichoic acid synthesis (n=24), linked, N-acetylglucosamine substituted (TECA5S160), EC 2.7.8.-
   Palmitoyllipoteichoic acid (n=24), linked, unsubstituted + 24 UDP-N-acetyl-alpha-D-glucosamine(2-) ⇌ 24 proton + Palmitoyllipoteichoic acid (n=24), linked, N-acetyl-D-glucosamine + 24 UDP  (cytosol)
   Genes: ECEC4203_RS03600

16. stearoyl-lipoteichoic acid synthesis (n=24), linked, N-acetylglucosamine substituted (TECA5S180), EC 2.7.8.-
   Stearoyllipoteichoic acid (n=24), linked, unsubstituted + 24 UDP-N-acetyl-alpha-D-glucosamine(2-) ⇌ 24 proton + Stearoyllipoteichoic acid (n=24), linked, N-acetyl-D-glucosamine + 24 UDP  (cytosol)
   Genes: ECEC4203_RS03600

17. anteisopentadecanoyl-lipoteichoic acid synthesis (n=24), linked, N-acetylglucosamine substituted (TECA5SAI15), EC 2.7.8.-
   Anteisopentadecanoyllipoteichoic acid (n=24), linked, unsubstituted + 24 UDP-N-acetyl-alpha-D-glucosamine(2-) ⇌ Anteisopentadecanoyllipoteichoic acid (n=24), linked, N-acetyl-D-glucosamine + 24 proton + 24 UDP  (cytosol)
   Genes: ECEC4203_RS03600

18. anteisoheptadecanoyl-lipoteichoic acid synthesis (n=24), linked, N-acetylglucosamine substituted (TECA5SAI17), EC 2.7.8.-
   Anteisoheptadecanoyllipoteichoic acid (n=24), linked, unsubstituted + 24 UDP-N-acetyl-alpha-D-glucosamine(2-) ⇌ Anteisoheptadecanoyllipoteichoic acid (n=24), linked, N-acetyl-D-glucosamine + 24 proton + 24 UDP  (cytosol)
   Genes: ECEC4203_RS03600

19. isotetradecanoyl-lipoteichoic acid synthesis (n=24), linked, N-acetylglucosamine substituted (TECA5SI14), EC 2.7.8.-
   Isotetradecanoyllipoteichoic acid (n=24), linked, unsubstituted + 24 UDP-N-acetyl-alpha-D-glucosamine(2-) ⇌ 24 proton + Isotetradecanoyllipoteichoic acid (n=24), linked, N-acetyl-D-glucosamine + 24 UDP  (cytosol)
   Genes: ECEC4203_RS03600

20. isopentadecanoyl-lipoteichoic acid synthesis (n=24), linked, N-acetylglucosamine substituted (TECA5SI15), EC 2.7.8.-
   Isopentadecanoyllipoteichoic acid (n=24), linked, unsubstituted + 24 UDP-N-acetyl-alpha-D-glucosamine(2-) ⇌ 24 proton + Isopentadecanoyllipoteichoic acid (n=24), linked, N-acetyl-D-glucosamine + 24 UDP  (cytosol)
   Genes: ECEC4203_RS03600

21. isohexadecanoyl-lipoteichoic acid synthesis (n=24), linked, N-acetylglucosamine substituted (TECA5SI16), EC 2.7.8.-
   Isohexadecanoyllipoteichoic acid (n=24), linked, unsubstituted + 24 UDP-N-acetyl-alpha-D-glucosamine(2-) ⇌ 24 proton + Isohexadecanoyllipoteichoic acid (n=24), linked, N-acetyl-D-glucosamine + 24 UDP  (cytosol)
   Genes: ECEC4203_RS03600

22. isoheptadecanoyl-lipoteichoic acid synthesis (n=24), linked, N-acetylglucosamine substituted (TECA5SI17), EC 2.7.8.-
   Isoheptadecanoyllipoteichoic acid (n=24), linked, unsubstituted + 24 UDP-N-acetyl-alpha-D-glucosamine(2-) ⇌ 24 proton + Isoheptadecanoyllipoteichoic acid (n=24), linked, N-acetyl-D-glucosamine + 24 UDP  (cytosol)
   Genes: ECEC4203_RS03600

23. UDP-N-acetylenolpyruvoylglucosamine reductase (UAPGR), EC 1.1.1.158
   proton + Nicotinamide adenine dinucleotide phosphate - reduced + UDP-N-acetyl-3-O-(1-carboxyvinyl)-D-glucosamine → Nicotinamide adenine dinucleotide phosphate + UDP-N-acetylmuramate  (cytosol)
   Genes: WP_001016661.1 or ECEC4203_RS02655

24. UDP-N-acetylmuramoyl-L-alanine synthetase (UAMAS), EC 6.3.2.8
   L-alanine + ATP + UDP-N-acetylmuramate → ADP + proton + hydrogenphosphate + UDP-N-acetylmuramoyl-L-alanine  (cytosol)
   Genes: ECEC4203_RS25130 or (WP_000044848.1 or WP_000919231.1)

25. UDP-N-acetylmuramoyl-L-alanyl-D-glutamate synthetase (UAMAGS), EC 6.3.2.9
   ATP + D-Glutamate + UDP-N-acetylmuramoyl-L-alanine → ADP + proton + hydrogenphosphate + UDP-N-acetylmuramoyl-L-alanyl-D-glutamate  (cytosol)
   Genes: ECEC4203_RS25145

26. UDP-N-acetylmuramoyl-L-alanyl-D-glutamate:L-lysine ligase (AMAGLL)
   ATP + L-lysine + UDP-N-acetylmuramoyl-L-alanyl-D-glutamate ⇌ ADP + proton + hydrogenphosphate + UDP-N-acetylmuramoyl-L-alanyl-alpha-D-glutamyl-L-lysine  (cytosol)
   Genes: ECEC4203_RS08055 or WP_000192748.1

27. UDP-N-acetylmuramoyl-L-alanyl-D-glutamyl-meso-2,6-diaminopimelate synthetase (UAAGDS), EC 6.3.2.13
   meso-2,6-Diaminoheptanedioate + ATP + UDP-N-acetylmuramoyl-L-alanyl-D-glutamate → ADP + proton + hydrogenphosphate + UDP-N-acetylmuramoyl-L-alanyl-D-gamma-glutamyl-meso-2,6-diaminopimelate  (cytosol)
   Genes: ECEC4203_RS25160

28. UDP-N-acetylmuramoyl-L-alanyl-D-glutamyl-meso-2,6-diaminopimeloyl-D-alanyl-D-alanine synthetase (UGMDDS), EC 6.3.2.15
   D-Alanyl-D-alanine + ATP + UDP-N-acetylmuramoyl-L-alanyl-D-gamma-glutamyl-meso-2,6-diaminopimelate → ADP + proton + hydrogenphosphate + UDP-N-acetylmuramoyl-L-alanyl-D-glutamyl-meso-2,6-diaminopimeloyl-D-alanyl-D-alanine  (cytosol)

29. phospho-N-acetylmuramoyl-pentapeptide-transferase (meso-2,6-diaminopimelate) (PAPPT3), EC 2.7.8.13
   Undecaprenyl phosphate + UDP-N-acetylmuramoyl-L-alanyl-D-glutamyl-meso-2,6-diaminopimeloyl-D-alanyl-D-alanine → Undecaprenyl-diphospho-N-acetylmuramoyl-L-alanyl-D-glutamyl-meso-2,6-diaminopimeloyl-D-alanyl-D-alanine + UMP  (cytosol)
   Genes: WP_000964134.1 or ECEC4203_RS25150

30. UDP-N-acetylglucosamine-N-acetylmuramyl-(pentapeptide)pyrophosphoryl-undecaprenol N-acetylglucosamine transferase (UAGPT3), EC 2.4.1.227
   UDP-N-acetyl-alpha-D-glucosamine(2-) + Undecaprenyl-diphospho-N-acetylmuramoyl-L-alanyl-D-glutamyl-meso-2,6-diaminopimeloyl-D-alanyl-D-alanine → proton + Undecaprenyl-diphospho-N-acetylmuramoyl-(N-acetylglucosamine)-L-ala-D-glu-meso-2,6-diaminopimeloyl-D-ala-D-ala + UDP  (cytosol)
   Genes: WP_001275836.1 or ECEC4203_RS25135

31. glutamine synthetase (uaagmda) (GLNSP3), EC 6.3.1.2
   ATP + Ammonium + Undecaprenyl-diphospho-N-acetylmuramoyl-(N-acetylglucosamine)-L-ala-D-glu-meso-2,6-diaminopimeloyl-D-ala-D-ala → ADP + proton + hydrogenphosphate + Undecaprenyl-diphospho-N-acetylmuramoyl-(N-acetylglucosamine)-L-alanyl-D-glutaminyl-meso-2,6-diaminopimeloyl-D-alanyl-D-alanine  (cytosol)
   Genes: ECEC4203_RS03200

32. Peptidoglycan subunit synthesis (PEPGLY)
   Peptidoglycan polymer (n-1 subunits) + proton + Undecaprenyl-diphospho-N-acetylmuramoyl-(N-acetylglucosamine)-L-ala-D-glu-meso-2,6-diaminopimeloyl-D-ala-D-ala → Peptidoglycan polymer (n subunits) + Carbon dioxide + Undecaprenyl diphosphate  (cytosol)
   Genes: ECEC4203_RS05825 or ECEC4203_RS24850

33. undecaprenyl-diphosphatase (UDCPDP), EC 3.6.1.27
   Water + Undecaprenyl diphosphate → proton + hydrogenphosphate + Undecaprenyl phosphate  (cytosol)
   Genes: WP_001301859.1 or ECEC4203_RS07330 or WP_001281927.1

34. UDP-N-acetylglucosamine:undecaprenylphosphate N-acetylglucosamine -1-phosphate transferase (ACGAMT), EC 2.7.8.33
   UDP-N-acetyl-alpha-D-glucosamine(2-) + Undecaprenyl phosphate → UMP + Undecaprenyl diphospho N-acetyl-glucosamine  (cytosol)
   Genes: ECEC4203_RS03600

35. phospho-N-acetylmuramoyl-pentapeptide-transferase (gamma-glutamate) (PAPPT2), EC 2.7.8.13
   UDP-N-acetylmuramoyl-L-alanyl-gamma-D-glutamyl-L-lysyl-D-alanyl-D-alanine + Undecaprenyl phosphate → Undecaprenyl-diphospho-N-acetylmuramoyl-L-alanyl-gamma-D-glutamyl-L-lysyl-D-alanyl-D-alanine + UMP  (cytosol)
   Genes: ECEC4203_RS25150 or WP_000964134.1

36. UDP-N-acetylglucosamine-N-acetylmuramyl-(pentapeptide)pyrophosphoryl-undecaprenol N-acetylglucosamine transferase (UAGPT2), EC 2.4.1.227
   Undecaprenyl-diphospho-N-acetylmuramoyl-L-alanyl-gamma-D-glutamyl-L-lysyl-D-alanyl-D-alanine + UDP-N-acetyl-alpha-D-glucosamine(2-) → proton + Undecaprenyl-diphospho-N-acetylmuramoyl-(N-acetylglucosamine)-L-alanyl-gamma-D-glutamyl-L-lysyl-D-alanyl-D-alanine + UDP  (cytosol)
   Genes: ECEC4203_RS25135 or WP_001275836.1

37. glutamine synthetase (uaaGgla) (GLNSP2), EC 6.3.1.2
   ATP + Ammonium + Undecaprenyl-diphospho-N-acetylmuramoyl-(N-acetylglucosamine)-L-alanyl-gamma-D-glutamyl-L-lysyl-D-alanyl-D-alanine → ADP + proton + hydrogenphosphate + Undecaprenyl-diphospho-N-acetylmuramoyl-(N-acetylglucosamine)-L-alanyl-D-isoglutaminyl-L-lysyl-D-alanyl-D-alanine  (cytosol)
   Genes: ECEC4203_RS03200

38. Undecaprenyl diphosphate synthase (UDCPDPS), EC 2.5.1.31
   Farnesyl diphosphate + 8 Isopentenyl diphosphate → 8 Diphosphate + Undecaprenyl diphosphate  (cytosol)
   Genes: ECEC4203_RS24735

39. URFGTT, EC 2.1.1.-
   2-Octaprenyl-6-methoxy-1,4-benzoquinone + S-Adenosyl-L-methionine → 2-Octaprenyl-3-methyl-6-methoxy-1,4-benzoquinone + S-Adenosyl-L-homocysteine + proton  (cytosol)
   Genes: 1005523.3.4603_13.peg